De Novo Triacylglycerol Biosynthesis TG(20:2(11Z,14Z)/18:0/20:5(5Z,8Z,11Z,14Z,17Z)) (SMP0034574, PW035476)

Organism: Homo sapiens
Category: Metabolite Pathway / Metabolic

Description
A triglyceride (TG, triacylglycerol, TAG, or triacylglyceride) is an ester derived from glycerol and three fatty acids. Triglycerides are the main constituents of body fat in humans and other animals, as well as vegetable fat. They are also present in the blood to enable the bidirectional transference of adipose fat and blood glucose from the liver, and are a major component of human skin oils. (Wikipedia) De novo biosynthesis of triglycerides is also known as the phosphatidic acid pathway, and it is mainly associated with the liver and adipose tissue. All membrane-localized enzymes are coloured dark green in the image. First, dihydroxyacetone phosphate (or glycerone phosphate) from glycolysis is used by the cytosolic enzyme glycerol-3-phosphate dehydrogenase [NAD(+)] to synthesize sn-glycerol 3-phosphate. Second, the mitochondrial outer membrane enzyme glycerol-3-phosphate acyltransferase esterifies an acyl-group to the sn-1 position of sn-glycerol 3-phosphate to form 1-acyl-sn-glycerol 3-phosphate (lysophosphatidic acid or LPA). The next three steps are localized to the endoplasmic reticulum membrane. The enzyme 1-acyl-sn-glycerol-3-phosphate acyltransferase converts LPA into phosphatidic acid (1,2-diacyl-sn-glycerol 3-phosphate) by esterifying an acyl-group to the sn-2 position of the glycerol backbone. Next, magnesium-dependent phosphatidate phosphatase catalyzes the conversion of phosphatidic acid into diacylglycerol. Last, the enzyme diacylglycerol O-acyltransferase synthesizes triacylglycerol from diacylglycerol and a fatty acyl-CoA.

Steps
1. NADH + Dihydroxyacetone phosphate + Hydrogen Ion => NAD + Glycerol 3-phosphate; enzyme: Glycerol-3-phosphate dehydrogenase [NAD(+)], cytoplasmic (GPD1)
2. Eicosadienoyl-CoA + Glycerol 3-phosphate => Coenzyme A + LPA(20:2(11Z,14Z)/0:0); enzyme: Glycerol-3-phosphate acyltransferase 1, mitochondrial (GPAM)
3. Stearoyl-CoA + LPA(20:2(11Z,14Z)/0:0) => Coenzyme A + PA(20:2(11Z,14Z)/18:0); enzyme: 1-acyl-sn-glycerol-3-phosphate acyltransferase alpha (AGPAT1)
4. Water + PA(20:2(11Z,14Z)/18:0) => DG(20:2(11Z,14Z)/18:0/0:0) + Phosphate; enzyme: Phosphatidate phosphatase LPIN1 (LPIN1)
5. Eicosapentaenoyl-CoA + DG(20:2(11Z,14Z)/18:0/0:0) => Coenzyme A + TG(20:2(11Z,14Z)/18:0/20:5(5Z,8Z,11Z,14Z,17Z)); enzyme: Diacylglycerol O-acyltransferase 1 (DGAT1)

Linked pathways
Glycolysis via Dihydroxyacetone phosphate

Proteins
Glycerol-3-phosphate acyltransferase 1, mitochondrial (GPAM, Q9HCL2); Glycerol-3-phosphate dehydrogenase [NAD(+)], cytoplasmic (GPD1, P21695); 1-acyl-sn-glycerol-3-phosphate acyltransferase alpha (AGPAT1, Q99943); Diacylglycerol O-acyltransferase 1 (DGAT1, O75907); Phosphatidate phosphatase LPIN1 (LPIN1, Q14693)

Metabolites
Coenzyme A; DG(20:2(11Z,14Z)/18:0/0:0); Dihydroxyacetone phosphate; Eicosadienoyl-CoA; Eicosapentaenoyl-CoA; Glycerol 3-phosphate; Hydrogen Ion; LPA(20:2(11Z,14Z)/0:0); NAD; NADH; PA(20:2(11Z,14Z)/18:0); Phosphate; Stearoyl-CoA; TG(20:2(11Z,14Z)/18:0/20:5(5Z,8Z,11Z,14Z,17Z)); Water

References
PMID 18238778, PMID 21873652, PMID 16214399, PMID 8944226, PMID 24549054, PMID 7772607, PMID 14702039, PMID 17974005